A KEGG organism pathway
Organism: Dietzia sp. JS16-p6b (Prokaryotes > Bacteria > Actinomycetota > Dietzia) (part 1 of 2)
Projected from a reference pathway through KEGG orthologs, so not all of it need apply to this organism.

[Reaction sequence 1]
1) L-Glutamyl-tRNA(Glu) => (S)-4-Amino-5-oxopentanoate. L-Glutamyl-tRNA(Glu) + NADPH + H+ <=> (S)-4-Amino-5-oxopentanoate + tRNA(Glu) + NADP+ (R04109, EC 1.2.1.70). Catalysed by glutamyl-tRNA reductase: CT688_13625.
2) (S)-4-Amino-5-oxopentanoate => 5-Aminolevulinate. 5-Aminolevulinate <=> (S)-4-Amino-5-oxopentanoate (R02272, EC 5.4.3.8). Catalysed by glutamate-1-semialdehyde 2,1-aminomutase: hemL (CT688_13585).
3) 5-Aminolevulinate => Porphobilinogen. 2 5-Aminolevulinate <=> Porphobilinogen + 2 H2O (R00036, EC 4.2.1.24). Catalysed by porphobilinogen synthase: CT688_13610.
4) Porphobilinogen => Hydroxymethylbilane. 4 Porphobilinogen + H2O <=> Hydroxymethylbilane + 4 Ammonia (R00084, EC 2.5.1.61). Catalysed by hydroxymethylbilane synthase: CT688_13620.
5) Hydroxymethylbilane => Uroporphyrinogen III. Hydroxymethylbilane <=> Uroporphyrinogen III + H2O (R03165, EC 4.2.1.75). Catalysed by uroporphyrinogen-III synthase: CT688_03910; uroporphyrinogen III methyltransferase / synthase: CT688_13615.
6) Uroporphyrinogen III => Precorrin 2. 2 S-Adenosyl-L-methionine + Uroporphyrinogen III <=> 2 S-Adenosyl-L-homocysteine + Precorrin 2 (R03194, EC 2.1.1.107). Catalysed by uroporphyrin-III C-methyltransferase / precorrin-2 dehydrogenase / sirohydrochlorin ferrochelatase: CT688_00600, cobA (CT688_09000); uroporphyrinogen III methyltransferase / synthase: CT688_13615.
7) Precorrin 2 => Sirohydrochlorin. Precorrin 2 + NAD+ <=> Sirohydrochlorin + NADH + H+ (R03947, EC 1.3.1.76). Catalysed by uroporphyrin-III C-methyltransferase / precorrin-2 dehydrogenase / sirohydrochlorin ferrochelatase: CT688_00600, cobA.
8) Sirohydrochlorin => Siroheme. Siroheme + 2 H+ <=> Fe2+ + Sirohydrochlorin (R02864, EC 4.99.1.4). Catalysed by uroporphyrin-III C-methyltransferase / precorrin-2 dehydrogenase / sirohydrochlorin ferrochelatase: CT688_00600, cobA.

[Reaction sequence 2 (genes listed for only part of it)]
1) GTP => Formamidopyrimidine nucleoside triphosphate. GTP + H2O <=> Formamidopyrimidine nucleoside triphosphate (R00428, EC 3.5.4.16). Catalysed by GTP cyclohydrolase IA: folE (CT688_02790).
2) Formamidopyrimidine nucleoside triphosphate => 2,5-Diaminopyrimidine nucleoside triphosphate. Formamidopyrimidine nucleoside triphosphate + H2O <=> 2,5-Diaminopyrimidine nucleoside triphosphate + Formate (R05046, EC 3.5.4.16). Catalysed by GTP cyclohydrolase IA: folE.
3) 2,5-Diaminopyrimidine nucleoside triphosphate <=> 2,5-Diamino-6-(5'-triphosphoryl-3',4'-trihydroxy-2'-oxopentyl)-amino-4-oxopyrimidine (R05048, EC 3.5.4.16). Catalysed by GTP cyclohydrolase IA: folE.
4) 2,5-Diamino-6-(5'-triphosphoryl-3',4'-trihydroxy-2'-oxopentyl)-amino-4-oxopyrimidine => 7,8-Dihydroneopterin 3'-triphosphate. 7,8-Dihydroneopterin 3'-triphosphate + H2O <=> 2,5-Diamino-6-(5'-triphosphoryl-3',4'-trihydroxy-2'-oxopentyl)-amino-4-oxopyrimidine (R04639, EC 3.5.4.16). Catalysed by GTP cyclohydrolase IA: folE.
5) 7,8-Dihydroneopterin 3'-triphosphate => Dihydroneopterin phosphate. Reaction R04638. No gene is listed for this step.
6) Dihydroneopterin phosphate => 7,8-Dihydroneopterin. Reaction R04621. No gene is listed for this step.
  Alternative to steps 5-6: 7,8-Dihydroneopterin 3'-triphosphate => 7,8-Dihydroneopterin. 7,8-Dihydroneopterin 3'-triphosphate + 3 H2O <=> 7,8-Dihydroneopterin + 3 Orthophosphate (R04620, EC 3.1.3.1). Catalysed by alkaline phosphatase D: CT688_14280.
7) 7,8-Dihydroneopterin => 6-(Hydroxymethyl)-7,8-dihydropterin. 7,8-Dihydroneopterin <=> Glycolaldehyde + 6-(Hydroxymethyl)-7,8-dihydropterin (R03504, EC 4.1.2.25). Catalysed by 7,8-dihydroneopterin aldolase/epimerase/oxygenase: folB (CT688_02800).
8) 6-(Hydroxymethyl)-7,8-dihydropterin => 6-Hydroxymethyl-7,8-dihydropterin diphosphate. ATP + 6-(Hydroxymethyl)-7,8-dihydropterin <=> AMP + 6-Hydroxymethyl-7,8-dihydropterin diphosphate (R03503, EC 2.7.6.3). Catalysed by 2-amino-4-hydroxy-6-hydroxymethyldihydropteridine diphosphokinase: folK (CT688_02805).
9) From the product of step 7: 6-(Hydroxymethyl)-7,8-dihydropterin => Dihydropteroate. 6-(Hydroxymethyl)-7,8-dihydropterin + 4-Aminobenzoate <=> Dihydropteroate + H2O (R03066, EC 2.5.1.15). Catalysed by dihydropteroate synthase: folP (CT688_02795), folP (CT688_09880).
10) From the product of step 8: 6-Hydroxymethyl-7,8-dihydropterin diphosphate => Dihydropteroate. 6-Hydroxymethyl-7,8-dihydropterin diphosphate + 4-Aminobenzoate <=> Diphosphate + Dihydropteroate (R03067, EC 2.5.1.15). Catalysed by dihydropteroate synthase: folP.
11) Dihydropteroate => Dihydrofolate. ATP + Dihydropteroate + L-Glutamate <=> ADP + Orthophosphate + Dihydrofolate (R02237, EC 6.3.2.12, 6.3.2.17). Catalysed by dihydrofolate synthase / folylpolyglutamate synthase: CT688_05545.
12) Dihydrofolate <=> Tetrahydrofolate. Tetrahydrofolate + NAD+ <=> Dihydrofolate + NADH + H+ (R00936, EC 1.5.1.3). Catalysed by dihydrofolate reductase: CT688_11535. Alternatively: Tetrahydrofolate + NADP+ <=> Dihydrofolate + NADPH + H+ (R00939, EC 1.5.1.3). Catalysed by dihydrofolate reductase: CT688_11535.

[Reaction sequence 3]
1) UMP <=> UDP. ATP + UMP <=> ADP + UDP (R00158, EC 2.7.4.22). Catalysed by uridylate kinase: CT688_09070.
2) UDP <=> UTP. ATP + UDP <=> ADP + UTP (R00156, EC 2.7.4.6). Catalysed by nucleoside-diphosphate kinase: CT688_05555.
3) UTP => CTP. ATP + UTP + Ammonia <=> ADP + Orthophosphate + CTP (R00571, EC 6.3.4.2). Catalysed by CTP synthase: CT688_07350. Alternatively: ATP + UTP + L-Glutamine + H2O <=> ADP + Orthophosphate + CTP + L-Glutamate (R00573, EC 6.3.4.2). Catalysed by CTP synthase: CT688_07350.
4) CTP <=> CDP. ATP + CDP <=> ADP + CTP (R00570, EC 2.7.4.6). Catalysed by nucleoside-diphosphate kinase: CT688_05555.

[Reaction sequence 4]
1) L-Valine <=> 3-Methyl-2-oxobutanoic acid. L-Valine + 2-Oxoglutarate <=> 3-Methyl-2-oxobutanoic acid + L-Glutamate (R01214, EC 2.6.1.42). Catalysed by branched-chain amino acid aminotransferase: CT688_06160, CT688_06230.
2) 3-Methyl-2-oxobutanoic acid => 2-Dehydropantoate. 5,10-Methylenetetrahydrofolate + 3-Methyl-2-oxobutanoic acid + H2O <=> Tetrahydrofolate + 2-Dehydropantoate (R01226, EC 2.1.2.11). Catalysed by 3-methyl-2-oxobutanoate hydroxymethyltransferase: panB (CT688_06115).
3) 2-Dehydropantoate => (R)-Pantoate. (R)-Pantoate + NADP+ <=> 2-Dehydropantoate + NADPH + H+ (R02472, EC 1.1.1.169). Catalysed by 2-dehydropantoate 2-reductase: CT688_16885.
4) New starting compound: L-Aspartate => beta-Alanine. L-Aspartate <=> beta-Alanine + CO2 (R00489, EC 4.1.1.11). Catalysed by aspartate 1-decarboxylase: CT688_02830.
5) (R)-Pantoate + beta-Alanine => Pantothenate. ATP + (R)-Pantoate + beta-Alanine <=> AMP + Diphosphate + Pantothenate (R02473, EC 6.3.2.1). Catalysed by pantoate--beta-alanine ligase: CT688_02825.

[Reaction sequence 5]
1) Pantothenate => D-4'-Phosphopantothenate. ATP + Pantothenate <=> ADP + D-4'-Phosphopantothenate (R03018, EC 2.7.1.33). Catalysed by type I pantothenate kinase: CT688_10435; type III pantothenate kinase: CT688_02835.
2) D-4'-Phosphopantothenate => (R)-4'-Phosphopantothenoyl-L-cysteine. CTP + D-4'-Phosphopantothenate + L-Cysteine <=> CMP + Diphosphate + (R)-4'-Phosphopantothenoyl-L-cysteine (R04231, EC 6.3.2.5). Catalysed by phosphopantothenoylcysteine decarboxylase / phosphopantothenate---cysteine ligase: coaBC (CT688_08370).
3) (R)-4'-Phosphopantothenoyl-L-cysteine => Pantetheine 4'-phosphate. (R)-4'-Phosphopantothenoyl-L-cysteine <=> Pantetheine 4'-phosphate + CO2 (R03269, EC 4.1.1.36). Catalysed by phosphopantothenoylcysteine decarboxylase / phosphopantothenate---cysteine ligase: coaBC.
4) Pantetheine 4'-phosphate => Dephospho-CoA. ATP + Pantetheine 4'-phosphate <=> Diphosphate + Dephospho-CoA (R03035, EC 2.7.7.3). Catalysed by pantetheine-phosphate adenylyltransferase: CT688_09255.
5) Dephospho-CoA => CoA. ATP + Dephospho-CoA <=> ADP + CoA (R00130, EC 2.7.1.24). Catalysed by dephospho-CoA kinase: CT688_07140.

[Reaction sequence 6]
1) Pimeloyl-[acyl-carrier protein] => 8-Amino-7-oxononanoate. Pimeloyl-[acyl-carrier protein] + L-Alanine <=> 8-Amino-7-oxononanoate + Acyl-carrier protein + CO2 (R10124, EC 2.3.1.47). Catalysed by 8-amino-7-oxononanoate synthase: CT688_02250, CT688_04240.
2) New starting compound: Pimeloyl-CoA => 8-Amino-7-oxononanoate. Pimeloyl-CoA + L-Alanine <=> 8-Amino-7-oxononanoate + CoA + CO2 (R03210, EC 2.3.1.47). Catalysed by 8-amino-7-oxononanoate synthase: CT688_02250, CT688_04240.
3) 8-Amino-7-oxononanoate => 7,8-Diaminononanoate. S-Adenosyl-L-methionine + 8-Amino-7-oxononanoate <=> S-Adenosyl-4-methylthio-2-oxobutanoate + 7,8-Diaminononanoate (R03231, EC 2.6.1.62). Catalysed by adenosylmethionine---8-amino-7-oxononanoate aminotransferase: CT688_02255.
4) 7,8-Diaminononanoate => Dethiobiotin. ATP + 7,8-Diaminononanoate + CO2 <=> ADP + Orthophosphate + Dethiobiotin (R03182, EC 6.3.3.3). Catalysed by dethiobiotin synthetase: CT688_02245.
5) Dethiobiotin => Biotin. Dethiobiotin + Sulfur donor + 2 S-Adenosyl-L-methionine + 2 e- + 2 H+ <=> Biotin + 2 L-Methionine + 2 5'-Deoxyadenosine (R01078, EC 2.8.1.6). Catalysed by biotin synthase: CT688_02260.

[Reaction sequence 7]
1) IMP => N6-(1,2-Dicarboxyethyl)-AMP. GTP + IMP + L-Aspartate <=> GDP + Orthophosphate + N6-(1,2-Dicarboxyethyl)-AMP (R01135, EC 6.3.4.4). Catalysed by adenylosuccinate synthase: CT688_14245.
2) N6-(1,2-Dicarboxyethyl)-AMP => AMP. N6-(1,2-Dicarboxyethyl)-AMP <=> Fumarate + AMP (R01083, EC 4.3.2.2). Catalysed by adenylosuccinate lyase: CT688_03560.
3) AMP => ADP. ATP + AMP <=> 2 ADP (R00127, EC 2.7.4.3). Catalysed by adenylate kinase: CT688_11795.
4) ADP => ATP. ATP + NDP <=> ADP + Nucleoside triphosphate (R00331, EC 2.7.4.6). Catalysed by nucleoside-diphosphate kinase: CT688_05555.

[Reaction sequence 8]
1) Octanoyl-[acp] => [Lipoyl-carrier protein E2]-N6-octanoyl-L-lysine. Octanoyl-[acp] + Lipoyl-carrier protein E2 <=> [Lipoyl-carrier protein E2]-N6-octanoyl-L-lysine + Acyl-carrier protein (R12427, EC 2.3.1.181). Catalysed by lipoyl(octanoyl) transferase: CT688_06200.
2) [Lipoyl-carrier protein E2]-N6-octanoyl-L-lysine => Enzyme N6-(dihydrolipoyl)lysine. [Lipoyl-carrier protein E2]-N6-octanoyl-L-lysine + [Fe-S] cluster scaffold protein carrying a [4Fe-4S]2+ cluster + 2 S-Adenosyl-L-methionine + 2 Reduced [2Fe-2S] ferredoxin + 8 H+ <=> Enzyme N6-(dihydrolipoyl)lysine + [Fe-S] cluster scaffold protein + 2 Hydrogen sulfide + 4 Fe2+ + 2 L-Methionine + 2 5'-Deoxyadenosine + 2 Oxidized [2Fe-2S] ferredoxin (R12423, EC 2.8.1.8). Catalysed by lipoyl synthase: lipA (CT688_06195).
3) From the substrate of step 1: Octanoyl-[acp] => [Glycine cleavage system H]-N6-octanoyl-L-lysine. Octanoyl-[acp] + Glycine cleavage system H <=> [Glycine cleavage system H]-N6-octanoyl-L-lysine + Acyl-carrier protein (R12428, EC 2.3.1.181). Catalysed by lipoyl(octanoyl) transferase: CT688_06200.
4) [Glycine cleavage system H]-N6-octanoyl-L-lysine => Dihydrolipoylprotein. [Glycine cleavage system H]-N6-octanoyl-L-lysine + [Fe-S] cluster scaffold protein carrying a [4Fe-4S]2+ cluster + 2 S-Adenosyl-L-methionine + 2 Reduced [2Fe-2S] ferredoxin + 8 H+ <=> Dihydrolipoylprotein + [Fe-S] cluster scaffold protein + 2 Hydrogen sulfide + 4 Fe2+ + 2 L-Methionine + 2 5'-Deoxyadenosine + 2 Oxidized [2Fe-2S] ferredoxin (R12424, EC 2.8.1.8). Catalysed by lipoyl synthase: lipA.

[Reaction sequence 9]
1) Uroporphyrinogen III => Precorrin 2. Reaction R03194 (CT688_00600, cobA, CT688_13615), as in step 6 of reaction sequence 1.
2) Precorrin 2 => Precorrin 3A. S-Adenosyl-L-methionine + Precorrin 2 <=> S-Adenosyl-L-homocysteine + Precorrin 3A + H+ (R03948, EC 2.1.1.130). Catalysed by precorrin-2 C20-methyltransferase / precorrin-3B C17-methyltransferase: CT688_01005.
3) Precorrin 3A => Precorrin 3B. Precorrin 3A + Oxygen + NADH + H+ <=> Precorrin 3B + NAD+ + H2O (R05217, EC 1.14.13.83). Catalysed by precorrin-3B synthase: CT688_01015, CT688_07820.
4) Precorrin 3B => Precorrin 4. S-Adenosyl-L-methionine + Precorrin 3B <=> S-Adenosyl-L-homocysteine + Precorrin 4 (R05180, EC 2.1.1.131). Catalysed by precorrin-2 C20-methyltransferase / precorrin-3B C17-methyltransferase: CT688_01005.
5) Precorrin 4 => Precorrin 5. S-Adenosyl-L-methionine + Precorrin 4 <=> S-Adenosyl-L-homocysteine + Precorrin 5 (R05181, EC 2.1.1.133). Catalysed by precorrin-4/cobalt-precorrin-4 C11-methyltransferase: CT688_00800.
6) Precorrin 5 => Precorrin 6X. Precorrin 6X + Acetate + S-Adenosyl-L-homocysteine <=> Precorrin 5 + S-Adenosyl-L-methionine + H2O (R05219, EC 2.1.1.152). Catalysed by precorrin-6A synthase: CT688_01025.
7) Precorrin 6X => Precorrin 6Y. Precorrin 6Y + NADP+ <=> Precorrin 6X + NADPH + H+ (R05150, EC 1.3.1.54). Catalysed by precorrin-6A/cobalt-precorrin-6A reductase: CT688_00745.
8) Precorrin 6Y => Precorrin 8X. 2 S-Adenosyl-L-methionine + Precorrin 6Y <=> 2 S-Adenosyl-L-homocysteine + Precorrin 8X + CO2 (R05149, EC 2.1.1.132). Catalysed by precorrin-6B C5,15-methyltransferase / cobalt-precorrin-6B C5,C15-methyltransferase: CT688_00795.
9) Precorrin 8X <=> Hydrogenobyrinate (R05177, EC 5.4.99.61). Catalysed by precorrin-8X/cobalt-precorrin-8 methylmutase: CT688_01010.
10) Hydrogenobyrinate => Hydrogenobyrinate a,c diamide. Hydrogenobyrinate + 2 L-Glutamine + 2 ATP + 2 H2O <=> Hydrogenobyrinate a,c diamide + 2 Orthophosphate + 2 L-Glutamate + 2 ADP (R05224, EC 6.3.5.9). Catalysed by cobyrinic acid a,c-diamide synthase: CT688_00780.
11) Hydrogenobyrinate a,c diamide => Cob(II)yrinate a,c diamide. Hydrogenobyrinate a,c diamide + Cobalt ion + ATP + H2O <=> Cob(II)yrinate a,c diamide + Orthophosphate + ADP + H+ (R05227, EC 6.6.1.2). Catalysed by cobaltochelatase CobN: CT688_01020.

[Reaction sequence 10 (genes listed for only part of it)]
1) GTP => 2,5-Diamino-6-(5-phospho-D-ribosylamino)pyrimidin-4(3H)-one. GTP + 4 H2O <=> Formate + 2,5-Diamino-6-(5-phospho-D-ribosylamino)pyrimidin-4(3H)-one + 2 Orthophosphate (R00425, EC 3.5.4.25). Catalysed by 3,4-dihydroxy 2-butanone 4-phosphate synthase / GTP cyclohydrolase II: CT688_08325.
2) 2,5-Diamino-6-(5-phospho-D-ribosylamino)pyrimidin-4(3H)-one => 5-Amino-6-(5'-phosphoribosylamino)uracil. 2,5-Diamino-6-(5-phospho-D-ribosylamino)pyrimidin-4(3H)-one + H2O <=> 5-Amino-6-(5'-phosphoribosylamino)uracil + Ammonia (R03459, EC 3.5.4.26). Catalysed by diaminohydroxyphosphoribosylaminopyrimidine deaminase / 5-amino-6-(5-phosphoribosylamino)uracil reductase: ribD (CT688_08335).
3) 5-Amino-6-(5'-phosphoribosylamino)uracil => 5-Amino-6-(5'-phospho-D-ribitylamino)uracil. 5-Amino-6-(5'-phospho-D-ribitylamino)uracil + NADP+ <=> 5-Amino-6-(5'-phosphoribosylamino)uracil + NADPH + H+ (R03458, EC 1.1.1.193). Catalysed by diaminohydroxyphosphoribosylaminopyrimidine deaminase / 5-amino-6-(5-phosphoribosylamino)uracil reductase: ribD.
4) 5-Amino-6-(5'-phospho-D-ribitylamino)uracil => 5-Amino-6-(1-D-ribitylamino)uracil. Reaction R07280. No gene is listed for this step.
5) New starting compound: D-Ribulose 5-phosphate => L-3,4-Dihydroxybutan-2-one 4-phosphate. D-Ribulose 5-phosphate <=> L-3,4-Dihydroxybutan-2-one 4-phosphate + Formate (R07281, EC 4.1.99.12). Catalysed by 3,4-dihydroxy 2-butanone 4-phosphate synthase / GTP cyclohydrolase II: CT688_08325.
6) 5-Amino-6-(1-D-ribitylamino)uracil + L-3,4-Dihydroxybutan-2-one 4-phosphate => 6,7-Dimethyl-8-(D-ribityl)lumazine. 5-Amino-6-(1-D-ribitylamino)uracil + L-3,4-Dihydroxybutan-2-one 4-phosphate <=> 6,7-Dimethyl-8-(D-ribityl)lumazine + 2 H2O + Orthophosphate (R04457, EC 2.5.1.78). Catalysed by 6,7-dimethyl-8-ribityllumazine synthase: CT688_08320.
7) 6,7-Dimethyl-8-(D-ribityl)lumazine => Riboflavin. 2 6,7-Dimethyl-8-(D-ribityl)lumazine <=> Riboflavin + 5-Amino-6-(1-D-ribitylamino)uracil (R00066, EC 2.5.1.9). Catalysed by riboflavin synthase: CT688_08330.
8) Riboflavin => FMN. ATP + Riboflavin <=> ADP + FMN (R00549, EC 2.7.1.26). Catalysed by riboflavin kinase / FMN adenylyltransferase: CT688_08925.
9) FMN => FAD. ATP + FMN <=> Diphosphate + FAD (R00161, EC 2.7.7.2). Catalysed by riboflavin kinase / FMN adenylyltransferase: CT688_08925.

[Reaction sequence 11 (genes listed for only part of it)]
1) L-Glutamate => L-Glutamyl-tRNA(Glu). tRNA(Glu) + L-Glutamate + ATP <=> L-Glutamyl-tRNA(Glu) + Diphosphate + AMP (R05578, EC 6.1.1.17). Catalysed by glutamyl-tRNA synthetase: CT688_01735, CT688_09380.
2) L-Glutamyl-tRNA(Glu) => (S)-4-Amino-5-oxopentanoate. Reaction R04109 (CT688_13625), as in step 1 of reaction sequence 1.
3) (S)-4-Amino-5-oxopentanoate => 5-Aminolevulinate. Reaction R02272 (hemL), as in step 2 of reaction sequence 1.
4) 5-Aminolevulinate => Porphobilinogen. Reaction R00036 (CT688_13610), as in step 3 of reaction sequence 1.
5) Porphobilinogen => Hydroxymethylbilane. Reaction R00084 (CT688_13620), as in step 4 of reaction sequence 1.
6) Hydroxymethylbilane => Uroporphyrinogen III. Reaction R03165 (CT688_03910, CT688_13615), as in step 5 of reaction sequence 1.
7) Uroporphyrinogen III => Coproporphyrinogen III. Uroporphyrinogen III <=> Coproporphyrinogen III + 4 CO2 (R03197, EC 4.1.1.37). Catalysed by uroporphyrinogen decarboxylase: CT688_08705.
8) Coproporphyrinogen III => Protoporphyrinogen IX. Reaction R03220 or R06895. No gene is listed for this step.
9) Protoporphyrinogen IX => Protoporphyrin. Protoporphyrinogen IX + 3 Oxygen <=> Protoporphyrin + 3 Hydrogen peroxide (R03222, EC 1.3.3.4). Catalysed by protoporphyrinogen/coproporphyrinogen III oxidase: CT688_08700.
10) Protoporphyrin => Heme. Reaction R00310. No gene is listed for this step.

[Reaction sequence 12 (genes listed for only part of it)]
1) L-Glutamyl-tRNA(Glu) => (S)-4-Amino-5-oxopentanoate. Reaction R04109 (CT688_13625), as in step 1 of reaction sequence 1.
2) (S)-4-Amino-5-oxopentanoate => 5-Aminolevulinate. Reaction R02272 (hemL), as in step 2 of reaction sequence 1.
3) 5-Aminolevulinate => Porphobilinogen. Reaction R00036 (CT688_13610), as in step 3 of reaction sequence 1.
4) Porphobilinogen => Hydroxymethylbilane. Reaction R00084 (CT688_13620), as in step 4 of reaction sequence 1.
5) Hydroxymethylbilane => Uroporphyrinogen III. Reaction R03165 (CT688_03910, CT688_13615), as in step 5 of reaction sequence 1.
6) Uroporphyrinogen III => Coproporphyrinogen III. Reaction R03197 (CT688_08705), as in step 7 of reaction sequence 11.
7) Coproporphyrinogen III => Coproporphyrin III. Coproporphyrinogen III + 3 Oxygen <=> Coproporphyrin III + 3 Hydrogen peroxide (R04178, EC 1.3.3.15). Catalysed by protoporphyrinogen/coproporphyrinogen III oxidase: CT688_08700.
8) Coproporphyrin III => Fe-coproporphyrin III. Reaction R11329. No gene is listed for this step.
9) Fe-coproporphyrin III => Heme. Fe-coproporphyrin III + 2 Hydrogen peroxide <=> Heme + 2 CO2 + 4 H2O (R11522, EC 1.3.98.5). Catalysed by hydrogen peroxide-dependent heme synthase: CT688_08695.

[Reaction sequence 13 (genes listed for only part of it)]
1) Chorismate <=> Isochorismate. Reaction R01717. No gene is listed for this step.
2) Isochorismate => 2-Succinyl-5-enolpyruvyl-6-hydroxy-3-cyclohexene-1-carboxylate. Isochorismate + 2-Oxoglutarate <=> 2-Succinyl-5-enolpyruvyl-6-hydroxy-3-cyclohexene-1-carboxylate + CO2 (R08165, EC 2.2.1.9). Catalysed by 2-succinyl-5-enolpyruvyl-6-hydroxy-3-cyclohexene-1-carboxylate synthase: CT688_12395.
3) 2-Succinyl-5-enolpyruvyl-6-hydroxy-3-cyclohexene-1-carboxylate => (1R,6R)-6-Hydroxy-2-succinylcyclohexa-2,4-diene-1-carboxylate. Reaction R08166. No gene is listed for this step.
4) (1R,6R)-6-Hydroxy-2-succinylcyclohexa-2,4-diene-1-carboxylate => 2-Succinylbenzoate. 2-Succinylbenzoate + H2O <=> (1R,6R)-6-Hydroxy-2-succinylcyclohexa-2,4-diene-1-carboxylate (R04031, EC 4.2.1.113). Catalysed by o-succinylbenzoate synthase: CT688_12425.
5) 2-Succinylbenzoate => 2-Succinylbenzoyl-CoA. ATP + 2-Succinylbenzoate + CoA <=> AMP + Diphosphate + 2-Succinylbenzoyl-CoA (R04030, EC 6.2.1.26). Catalysed by o-succinylbenzoate---CoA ligase: CT688_12435.
6) 2-Succinylbenzoyl-CoA => 1,4-Dihydroxy-2-naphthoyl-CoA. 2-Succinylbenzoyl-CoA <=> 1,4-Dihydroxy-2-naphthoyl-CoA + H2O (R07263, EC 4.1.3.36). Catalysed by naphthoate synthase: CT688_12430.
7) 1,4-Dihydroxy-2-naphthoyl-CoA => 1,4-Dihydroxy-2-naphthoate. 1,4-Dihydroxy-2-naphthoyl-CoA + H2O <=> 1,4-Dihydroxy-2-naphthoate + CoA (R07262, EC 3.1.2.28). Catalysed by 1,4-dihydroxy-2-naphthoyl-CoA hydrolase: CT688_07680, CT688_07765.
8) 1,4-Dihydroxy-2-naphthoate + all-trans-Polyprenyl diphosphate => Demethylmenaquinol. all-trans-Polyprenyl diphosphate + 1,4-Dihydroxy-2-naphthoate <=> Demethylmenaquinol + Diphosphate + CO2 (R10757, EC 2.5.1.74). Catalysed by 1,4-dihydroxy-2-naphthoate polyprenyltransferase: CT688_12440.

The pathway described above: Biosynthesis of cofactors - Dietzia sp. JS16-p6b
KEGG pathway diz01240
Class: Pathway map
